# Nucleotide metabolism - Epargyreus clarus
KEGG pathway eclr01232
Organism: Epargyreus clarus (Eukaryotes > Animals > Insects > Lepidoptera)
Derived from the reference map by orthology, which does not show that the pathway is active here.
Only part of this genome's gene assignments is listed here.
Class: Pathway map

Deoxyribonucleotide biosynthesis, ADP/GDP/CDP/UDP => dATP/dGTP/dCTP/dUTP (module M00053, complete in this genome)
1) ADP => dADP. dADP + Thioredoxin disulfide + H2O <=> Thioredoxin + ADP (R02017, EC 1.17.4.1). Catalysed by ribonucleoside-diphosphate reductase subunit M1: RnrL (140749474); ribonucleoside-diphosphate reductase subunit M2: RnrS (140755890).
2) dADP <=> dATP. ATP + dADP <=> ADP + dATP (R01137, EC 2.7.4.6). Catalysed by nucleoside-diphosphate kinase: awd (140746844), 140750819, nmdyn-D7 (140750833), 140754042.
3) New starting compound: GDP => dGDP. dGDP + Thioredoxin disulfide + H2O <=> GDP + Thioredoxin (R02019, EC 1.17.4.1). Catalysed by ribonucleoside-diphosphate reductase subunit M1: RnrL; ribonucleoside-diphosphate reductase subunit M2: RnrS.
4) dGDP <=> dGTP. ATP + dGDP <=> ADP + dGTP (R01857, EC 2.7.4.6). Catalysed by nucleoside-diphosphate kinase: awd, 140750819, nmdyn-D7, 140754042.
5) New starting compound: CDP => dCDP. dCDP + Thioredoxin disulfide + H2O <=> Thioredoxin + CDP (R02024, EC 1.17.4.1). Catalysed by ribonucleoside-diphosphate reductase subunit M1: RnrL; ribonucleoside-diphosphate reductase subunit M2: RnrS.
6) dCDP <=> dCTP. ATP + dCDP <=> ADP + dCTP (R02326, EC 2.7.4.6). Catalysed by nucleoside-diphosphate kinase: awd, 140750819, nmdyn-D7, 140754042.
7) New starting compound: UDP <=> dUDP. dUDP + Thioredoxin disulfide + H2O <=> Thioredoxin + UDP (R02018, EC 1.17.4.1). Catalysed by ribonucleoside-diphosphate reductase subunit M1: RnrL; ribonucleoside-diphosphate reductase subunit M2: RnrS.
8) dUDP <=> dUTP. ATP + dUDP <=> ADP + dUTP (R02331, EC 2.7.4.6). Catalysed by nucleoside-diphosphate kinase: awd, 140750819, nmdyn-D7, 140754042.

Adenine ribonucleotide biosynthesis, IMP => ADP,ATP (module M00049, complete in this genome)
1) IMP => N6-(1,2-Dicarboxyethyl)-AMP. GTP + IMP + L-Aspartate <=> GDP + Orthophosphate + N6-(1,2-Dicarboxyethyl)-AMP (R01135, EC 6.3.4.4). Catalysed by adenylosuccinate synthase: Adss (140742677).
2) N6-(1,2-Dicarboxyethyl)-AMP => AMP. N6-(1,2-Dicarboxyethyl)-AMP <=> Fumarate + AMP (R01083, EC 4.3.2.2). Catalysed by adenylosuccinate lyase: Adsl (140744153).
3) AMP <=> ADP. ATP + AMP <=> 2 ADP (R00127, EC 2.7.4.3). Catalysed by adenylate kinase: Ak6 (140750350). Alternatively: Nucleoside triphosphate + AMP <=> NDP + ADP (R00333, EC 2.7.4.10). Catalysed by nucleoside-triphosphate--adenylate kinase: Ak3 (140747342).
4) ADP <=> ATP. ATP + NDP <=> ADP + Nucleoside triphosphate (R00331, EC 2.7.4.6). Catalysed by nucleoside-diphosphate kinase: awd, 140750819, nmdyn-D7, 140754042.

Pyrimidine ribonucleotide biosynthesis, UMP => UDP/UTP,CDP/CTP (module M00052, complete in this genome)
1) UMP <=> UDP. ATP + UMP <=> ADP + UDP (R00158, EC 2.7.4.14). Catalysed by UMP-CMP kinase: Dak1 (140752214).
2) UDP <=> UTP. ATP + UDP <=> ADP + UTP (R00156, EC 2.7.4.6). Catalysed by nucleoside-diphosphate kinase: awd, 140750819, nmdyn-D7, 140754042.
3) UTP => CTP. ATP + UTP + Ammonia <=> ADP + Orthophosphate + CTP (R00571, EC 6.3.4.2). Catalysed by CTP synthase: Ctps (140750011). Alternatively: ATP + UTP + L-Glutamine + H2O <=> ADP + Orthophosphate + CTP + L-Glutamate (R00573, EC 6.3.4.2). Catalysed by CTP synthase: Ctps.
4) CTP <=> CDP. ATP + CDP <=> ADP + CTP (R00570, EC 2.7.4.6). Catalysed by nucleoside-diphosphate kinase: awd, 140750819, nmdyn-D7, 140754042.

Pyrimidine deoxyribonucleotide biosynthesis, UDP => dTTP (module M00938, complete in this genome)
1) UDP <=> dUDP. Reaction R02018 (RnrL, RnrS), as in step 7 of module M00053.
2) dUDP <=> dUTP. Reaction R02331 (awd, 140750819, nmdyn-D7, 140754042), as in step 8 of module M00053.
3) dUTP => dUMP. dUTP + H2O <=> dUMP + Diphosphate (R02100, EC 3.6.1.23). Catalysed by dUTP diphosphatase: dUTPase (140745474).
4) dUMP => dTMP. Reaction R02101 or R06613.
5) dTMP => dTDP. ATP + dTMP <=> ADP + dTDP (R02094, EC 2.7.4.9). Catalysed by dTMP kinase: 140744498.
6) dTDP <=> dTTP. ATP + dTDP <=> ADP + dTTP (R02093, EC 2.7.4.6). Catalysed by nucleoside-diphosphate kinase: awd, 140750819, nmdyn-D7, 140754042.

Guanine ribonucleotide biosynthesis, IMP => GDP,GTP (module M00050, partly present)
1) IMP => Xanthosine 5'-phosphate. Reaction R01130.
2) Xanthosine 5'-phosphate => GMP. ATP + Xanthosine 5'-phosphate + Ammonia <=> AMP + Diphosphate + GMP (R01230, EC 6.3.5.2). Catalysed by GMP synthase (glutamine-hydrolysing): bur (140754182). Alternatively: ATP + Xanthosine 5'-phosphate + L-Glutamine + H2O <=> AMP + Diphosphate + GMP + L-Glutamate (R01231, EC 6.3.5.2). Catalysed by GMP synthase (glutamine-hydrolysing): bur.
3) GMP <=> GDP. Reaction R00332.
4) GDP <=> GTP. ATP + GDP <=> ADP + GTP (R00330, EC 2.7.4.6). Catalysed by nucleoside-diphosphate kinase: awd, 140750819, nmdyn-D7, 140754042.

Guanine ribonucleotide degradation, GMP => Urate (module M00959, partly present)
1) GMP => Guanosine. GMP + H2O <=> Guanosine + Orthophosphate (R01227, EC 3.1.3.5). Catalysed by 5'-nucleotidase: Nt5b (140744886), 140756582.
2) Guanosine <=> Guanine. Reaction R02147.
3) Guanine => Xanthine. Guanine + H2O <=> Xanthine + Ammonia (R01676, EC 3.5.4.3). Catalysed by guanine deaminase: DhpD (140745392).
4) Xanthine => Urate. Xanthine + NAD+ + H2O <=> Urate + NADH + H+ (R02103, EC 1.17.1.4). Catalysed by xanthine dehydrogenase/oxidase: Xdh2 (140749508), 140751027, 140753653, 140757587, 140757597, 140757632. Alternatively: Xanthine + H2O + Oxygen <=> Urate + Hydrogen peroxide (R02107, EC 1.17.3.2). Catalysed by xanthine dehydrogenase/oxidase: Xdh2, 140751027, 140753653, 140757587, 140757597, 140757632.

Further reactions
IMP => Inosine. IMP + H2O <=> Inosine + Orthophosphate (R01126, EC 3.1.3.5). Catalysed by 5'-nucleotidase: Nt5b, 140756582.
AMP => Adenosine. AMP + H2O <=> Adenosine + Orthophosphate (R00183, EC 3.1.3.5). Catalysed by 5'-nucleotidase: Nt5b, 140756582.
Hypoxanthine => Xanthine. Hypoxanthine + NAD+ + H2O <=> Xanthine + NADH + H+ (R01768, EC 1.17.1.4). Catalysed by xanthine dehydrogenase/oxidase: Xdh2, 140751027, 140753653, 140757587, 140757597, 140757632.
Hypoxanthine => Xanthine. Hypoxanthine + Oxygen + H2O <=> Xanthine + Hydrogen peroxide (R01769, EC 1.17.3.2). Catalysed by xanthine dehydrogenase/oxidase: Xdh2, 140751027, 140753653, 140757587, 140757597, 140757632.
Adenine <=> AMP. AMP + Diphosphate <=> Adenine + 5-Phospho-alpha-D-ribose 1-diphosphate (R00190, EC 2.4.2.7). Catalysed by adenine phosphoribosyltransferase: Aprt (140755061).
GDP => GMP. GDP + H2O <=> GMP + Orthophosphate (R00328, EC 3.6.1.6). Catalysed by ectonucleoside triphosphate diphosphohydrolase 5/6: NTPase (140746400); soluble calcium-activated nucleotidase 1: 140744211.
GMP => IMP. IMP + Ammonia + NADP+ <=> GMP + NADPH + H+ (R01134, EC 1.7.1.7). Catalysed by GMP reductase: 140756405.
dGMP => Deoxyguanosine. dGMP + H2O <=> Deoxyguanosine + Orthophosphate (R01968, EC 3.1.3.5, 3.1.3.89). Catalysed by 5'-nucleotidase: Nt5b, 140756582; 5'-deoxynucleotidase: 140751223.
UMP => Uridine. UMP + H2O <=> Uridine + Orthophosphate (R00963, EC 3.1.3.5). Catalysed by 5'-nucleotidase: Nt5b, 140756582.
Uridine => UMP. ATP + Uridine <=> ADP + UMP (R00964, EC 2.7.1.48). Catalysed by uridine kinase: Uck (140746994), l(2)k01209 (140755806).
Uridine => UMP. GTP + Uridine <=> GDP + UMP (R00968, EC 2.7.1.48). Catalysed by uridine kinase: Uck, l(2)k01209.
CMP => Cytidine. CMP + H2O <=> Cytidine + Orthophosphate (R00511, EC 3.1.3.5). Catalysed by 5'-nucleotidase: Nt5b, 140756582.
Cytidine => CMP. ATP + Cytidine <=> ADP + CMP (R00513, EC 2.7.1.48). Catalysed by uridine kinase: Uck, l(2)k01209.
CMP <=> CDP. ATP + CMP <=> ADP + CDP (R00512, EC 2.7.4.14). Catalysed by UMP-CMP kinase: Dak1.
Cytidine => CMP. GTP + Cytidine <=> GDP + CMP (R00517, EC 2.7.1.48). Catalysed by uridine kinase: Uck, l(2)k01209.
Cytidine => Uridine. Cytidine + H2O <=> Uridine + Ammonia (R01878, EC 3.5.4.5). Catalysed by cytidine deaminase: 140753870.
dUMP => dUDP. ATP + dUMP <=> ADP + dUDP (R02098, EC 2.7.4.9). Catalysed by dTMP kinase: 140744498.
dUMP => Deoxyuridine. dUMP + H2O <=> Deoxyuridine + Orthophosphate (R02102, EC 3.1.3.5, 3.1.3.89). Catalysed by 5'-nucleotidase: Nt5b, 140756582; 5'-deoxynucleotidase: 140751223.
dCMP => Deoxycytidine. dCMP + H2O <=> Deoxycytidine + Orthophosphate (R01664, EC 3.1.3.5, 3.1.3.89). Catalysed by 5'-nucleotidase: Nt5b, 140756582; 5'-deoxynucleotidase: 140751223.
dCMP <=> dCDP. ATP + dCMP <=> ADP + dCDP (R01665, EC 2.7.4.14). Catalysed by UMP-CMP kinase: Dak1.
Deoxycytidine => Deoxyuridine. Deoxycytidine + H2O <=> Deoxyuridine + Ammonia (R02485, EC 3.5.4.5). Catalysed by cytidine deaminase: 140753870.
dTMP => Thymidine. dTMP + H2O <=> Thymidine + Orthophosphate (R01569, EC 3.1.3.5, 3.1.3.89). Catalysed by 5'-nucleotidase: Nt5b, 140756582; 5'-deoxynucleotidase: 140751223.
Adenosine <=> AMP. ATP + Adenosine <=> ADP + AMP (R00185, EC 2.7.1.20). Catalysed by adenosine kinase: Adk2 (140753771).
Xanthosine 5'-phosphate => Xanthosine. Xanthosine 5'-phosphate + H2O <=> Xanthosine + Orthophosphate (R02719, EC 3.1.3.5). Catalysed by 5'-nucleotidase: Nt5b, 140756582.
ATP => ADP. ATP + H2O <=> ADP + Orthophosphate (R00086, EC 3.6.1.15). Catalysed by nucleoside-triphosphatase: 140744517.
XTP => Xanthosine 5'-phosphate. XTP + H2O <=> Xanthosine 5'-phosphate + Diphosphate (R02720, EC 3.6.1.66). Catalysed by XTP/dITP diphosphohydrolase: 140748380.
dIDP <=> dITP. ATP + dIDP <=> ADP + dITP (R03530, EC 2.7.4.6). Catalysed by nucleoside-diphosphate kinase: awd, 140750819, nmdyn-D7, 140754042.
dITP => 2'-Deoxyinosine 5'-phosphate. dITP + H2O <=> 2'-Deoxyinosine 5'-phosphate + Diphosphate (R03531, EC 3.6.1.66). Catalysed by XTP/dITP diphosphohydrolase: 140748380.
2'-Deoxyinosine 5'-phosphate => Deoxyinosine. 2'-Deoxyinosine 5'-phosphate + H2O <=> Deoxyinosine + Orthophosphate (R12958, EC 3.1.3.5, 3.1.3.89). Catalysed by 5'-nucleotidase: Nt5b, 140756582; 5'-deoxynucleotidase: 140751223.
IDP <=> ITP. ATP + IDP <=> ADP + ITP (R00722, EC 2.7.4.6). Catalysed by nucleoside-diphosphate kinase: awd, 140750819, nmdyn-D7, 140754042.
IDP => IMP. IDP + H2O <=> IMP + Orthophosphate (R00961, EC 3.6.1.6). Catalysed by ectonucleoside triphosphate diphosphohydrolase 5/6: NTPase; soluble calcium-activated nucleotidase 1: 140744211.
dAMP <=> dADP. ATP + dAMP <=> ADP + dADP (R01547, EC 2.7.4.3). Catalysed by adenylate kinase: Ak6.
dAMP => Deoxyadenosine. dAMP + H2O <=> Deoxyadenosine + Orthophosphate (R02088, EC 3.1.3.5, 3.1.3.89). Catalysed by 5'-nucleotidase: Nt5b, 140756582; 5'-deoxynucleotidase: 140751223.

Modules complete in this genome
Adenine ribonucleotide biosynthesis, IMP => ADP,ATP (M00049)
Pyrimidine ribonucleotide biosynthesis, UMP => UDP/UTP,CDP/CTP (M00052)
Deoxyribonucleotide biosynthesis, ADP/GDP/CDP/UDP => dATP/dGTP/dCTP/dUTP (M00053)
Pyrimidine deoxyribonucleotide biosynthesis, UDP => dTTP (M00938)
